A KEGG organism pathway
Organism: Parasteatoda tepidariorum (common house spider) (Eukaryotes > Animals > other Arthropods > Chelicerates)
Genes are placed on KEGG's reference pathway by orthology. The organism may not use every step.

Reaction sequence 1:
1) Glycine => 5-Aminolevulinate. Succinyl-CoA + Glycine <=> 5-Aminolevulinate + CoA + CO2 (R00830, EC 2.3.1.37). Catalysed by 5-aminolevulinate synthase: Alas (107448161).
2) 5-Aminolevulinate => Porphobilinogen. 2 5-Aminolevulinate <=> Porphobilinogen + 2 H2O (R00036, EC 4.2.1.24). Catalysed by porphobilinogen synthase: Pbgs (107454569).
3) Porphobilinogen => Hydroxymethylbilane. 4 Porphobilinogen + H2O <=> Hydroxymethylbilane + 4 Ammonia (R00084, EC 2.5.1.61). Catalysed by hydroxymethylbilane synthase: Hmbs (107441618).
4) Hydroxymethylbilane => Uroporphyrinogen III. Hydroxymethylbilane <=> Uroporphyrinogen III + H2O (R03165, EC 4.2.1.75). Catalysed by uroporphyrinogen-III synthase: 107442586.
5) Uroporphyrinogen III => Coproporphyrinogen III. Uroporphyrinogen III <=> Coproporphyrinogen III + 4 CO2 (R03197, EC 4.1.1.37). Catalysed by uroporphyrinogen decarboxylase: Urod (107456555).
6) Coproporphyrinogen III => Protoporphyrinogen IX. Coproporphyrinogen III + Oxygen <=> Protoporphyrinogen IX + 2 CO2 + 2 H2O (R03220, EC 1.3.3.3). Catalysed by coproporphyrinogen III oxidase: Coprox (107437458).
7) Protoporphyrinogen IX => Protoporphyrin. Protoporphyrinogen IX + 3 Oxygen <=> Protoporphyrin + 3 Hydrogen peroxide (R03222, EC 1.3.3.4). Catalysed by protoporphyrinogen/coproporphyrinogen III oxidase: Ppox (107457149).
8) Protoporphyrin => Heme. Protoporphyrin + Fe2+ <=> Heme + 2 H+ (R00310, EC 4.98.1.1). Catalysed by protoporphyrin/coproporphyrin ferrochelatase: FeCH (107441368).

Reaction sequence 2:
1) IMP => N6-(1,2-Dicarboxyethyl)-AMP. GTP + IMP + L-Aspartate <=> GDP + Orthophosphate + N6-(1,2-Dicarboxyethyl)-AMP (R01135, EC 6.3.4.4). Catalysed by adenylosuccinate synthase: Adss (107445019).
2) N6-(1,2-Dicarboxyethyl)-AMP => AMP. N6-(1,2-Dicarboxyethyl)-AMP <=> Fumarate + AMP (R01083, EC 4.3.2.2). Catalysed by adenylosuccinate lyase: Adsl (107450004).
3) AMP => ADP. ATP + AMP <=> 2 ADP (R00127, EC 2.7.4.3). Catalysed by adenylate kinase: Ak1 (107438018), 107453132, 122272565; adenylate kinase: Ak6 (107447018). Alternatively: Nucleoside triphosphate + AMP <=> NDP + ADP (R00333, EC 2.7.4.10). Catalysed by nucleoside-triphosphate--adenylate kinase: Ak3 (107437475).
4) ADP => ATP. ATP + NDP <=> ADP + Nucleoside triphosphate (R00331, EC 2.7.4.6). Catalysed by nucleoside-diphosphate kinase: nmdyn-D7 (107436751), 107454013, awd (107455112), 110282427.

Reaction sequence 3:
1) UMP <=> UDP. ATP + UMP <=> ADP + UDP (R00158, EC 2.7.4.14). Catalysed by UMP-CMP kinase: Cmpk (107452448).
2) UDP <=> UTP. ATP + UDP <=> ADP + UTP (R00156, EC 2.7.4.6). Catalysed by nucleoside-diphosphate kinase: nmdyn-D7, 107454013, awd, 110282427.
3) UTP => CTP. ATP + UTP + Ammonia <=> ADP + Orthophosphate + CTP (R00571, EC 6.3.4.2). Catalysed by CTP synthase: Ctps (107439477). Alternatively: ATP + UTP + L-Glutamine + H2O <=> ADP + Orthophosphate + CTP + L-Glutamate (R00573, EC 6.3.4.2). Catalysed by CTP synthase: Ctps.
4) CTP <=> CDP. ATP + CDP <=> ADP + CTP (R00570, EC 2.7.4.6). Catalysed by nucleoside-diphosphate kinase: nmdyn-D7, 107454013, awd, 110282427.

Reaction sequence 4:
1) Pantothenate => D-4'-Phosphopantothenate. ATP + Pantothenate <=> ADP + D-4'-Phosphopantothenate (R03018, EC 2.7.1.33). Catalysed by type II pantothenate kinase: 107436307, 107447773.
2) D-4'-Phosphopantothenate => (R)-4'-Phosphopantothenoyl-L-cysteine. ATP + D-4'-Phosphopantothenate + L-Cysteine <=> AMP + Diphosphate + (R)-4'-Phosphopantothenoyl-L-cysteine (R04230, EC 6.3.2.51). Catalysed by phosphopantothenate---cysteine ligase (ATP): Ppcs (107457055).
3) (R)-4'-Phosphopantothenoyl-L-cysteine => Pantetheine 4'-phosphate. (R)-4'-Phosphopantothenoyl-L-cysteine <=> Pantetheine 4'-phosphate + CO2 (R03269, EC 4.1.1.36). Catalysed by phosphopantothenoylcysteine decarboxylase: Ppcdc (107446296).
4) Pantetheine 4'-phosphate => Dephospho-CoA. ATP + Pantetheine 4'-phosphate <=> Diphosphate + Dephospho-CoA (R03035, EC 2.7.7.3). Catalysed by phosphopantetheine adenylyltransferase / dephospho-CoA kinase: Ppat-Dpck (107441139).
5) Dephospho-CoA => CoA. ATP + Dephospho-CoA <=> ADP + CoA (R00130, EC 2.7.1.24). Catalysed by phosphopantetheine adenylyltransferase / dephospho-CoA kinase: Ppat-Dpck.

Reaction sequence 5:
1) Octanoyl-[acp] => [Glycine cleavage system H]-N6-octanoyl-L-lysine. Octanoyl-[acp] + Glycine cleavage system H <=> [Glycine cleavage system H]-N6-octanoyl-L-lysine + Acyl-carrier protein (R12428, EC 2.3.1.181). Catalysed by lipoyl(octanoyl) transferase 2: Lipt2 (107442818).
2) [Glycine cleavage system H]-N6-octanoyl-L-lysine => Dihydrolipoylprotein. [Glycine cleavage system H]-N6-octanoyl-L-lysine + [Fe-S] cluster scaffold protein carrying a [4Fe-4S]2+ cluster + 2 S-Adenosyl-L-methionine + 2 Reduced [2Fe-2S] ferredoxin + 8 H+ <=> Dihydrolipoylprotein + [Fe-S] cluster scaffold protein + 2 Hydrogen sulfide + 4 Fe2+ + 2 L-Methionine + 2 5'-Deoxyadenosine + 2 Oxidized [2Fe-2S] ferredoxin (R12424, EC 2.8.1.8). Catalysed by lipoyl synthase: Las (107437288).
3) Dihydrolipoylprotein => Enzyme N6-(dihydrolipoyl)lysine. Dihydrolipoylprotein + Lipoyl-carrier protein E2 <=> Glycine cleavage system H + Enzyme N6-(dihydrolipoyl)lysine (R12432, EC 2.3.1.204). Catalysed by lipoyltransferase 1: Lipt1 (107437124).

Reaction sequence 6:
1) L-Glutamate => gamma-L-Glutamyl-L-cysteine. ATP + L-Glutamate + L-Cysteine <=> ADP + Orthophosphate + gamma-L-Glutamyl-L-cysteine (R00894, EC 6.3.2.2). Catalysed by glutamate---cysteine ligase catalytic subunit: Gclc (107436590); glutamate---cysteine ligase regulatory subunit: Gclm (107438541).
2) gamma-L-Glutamyl-L-cysteine => Glutathione. ATP + gamma-L-Glutamyl-L-cysteine + Glycine <=> ADP + Orthophosphate + Glutathione (R00497, EC 6.3.2.3). Catalysed by glutathione synthase: 107442131.

Reaction sequence 7:
1) L-Glutamine => Carbamoyl phosphate. 2 ATP + L-Glutamine + HCO3- + H2O <=> 2 ADP + Orthophosphate + L-Glutamate + Carbamoyl phosphate (R00575, EC 6.3.5.5). Catalysed by carbamoyl-phosphate synthase / aspartate carbamoyltransferase / dihydroorotase: r (107440496).
2) Carbamoyl phosphate => N-Carbamoyl-L-aspartate. Carbamoyl phosphate + L-Aspartate <=> Orthophosphate + N-Carbamoyl-L-aspartate (R01397, EC 2.1.3.2). Catalysed by carbamoyl-phosphate synthase / aspartate carbamoyltransferase / dihydroorotase: r.
3) N-Carbamoyl-L-aspartate => (S)-Dihydroorotate. (S)-Dihydroorotate + H2O <=> N-Carbamoyl-L-aspartate (R01993, EC 3.5.2.3). Catalysed by carbamoyl-phosphate synthase / aspartate carbamoyltransferase / dihydroorotase: r.
4) (S)-Dihydroorotate => Orotate. (S)-Dihydroorotate + Quinone <=> Orotate + Hydroquinone (R01868, EC 1.3.5.2). Catalysed by dihydroorotate dehydrogenase: Dhod (107452421).
5) Orotate + 5-Phospho-alpha-D-ribose 1-diphosphate => Orotidine 5'-phosphate. Orotidine 5'-phosphate + Diphosphate <=> Orotate + 5-Phospho-alpha-D-ribose 1-diphosphate (R01870, EC 2.4.2.10). Catalysed by uridine monophosphate synthetase: 107436971.
6) Orotidine 5'-phosphate => UMP. Orotidine 5'-phosphate <=> UMP + CO2 (R00965, EC 4.1.1.23). Catalysed by uridine monophosphate synthetase: 107436971.

Reaction sequence 8 (genes listed for only part of it):
1) L-Glutamyl-tRNA(Glu) => (S)-4-Amino-5-oxopentanoate. Reaction R04109. No gene is listed for this step.
2) (S)-4-Amino-5-oxopentanoate => 5-Aminolevulinate. Reaction R02272. No gene is listed for this step.
3) 5-Aminolevulinate => Porphobilinogen. Reaction R00036 (Pbgs), as in step 2 of reaction sequence 1.
4) Porphobilinogen => Hydroxymethylbilane. Reaction R00084 (Hmbs), as in step 3 of reaction sequence 1.
5) Hydroxymethylbilane => Uroporphyrinogen III. Reaction R03165 (107442586), as in step 4 of reaction sequence 1.
6) Uroporphyrinogen III => Coproporphyrinogen III. Reaction R03197 (Urod), as in step 5 of reaction sequence 1.
7) Coproporphyrinogen III => Coproporphyrin III. Coproporphyrinogen III + 3 Oxygen <=> Coproporphyrin III + 3 Hydrogen peroxide (R04178, EC 1.3.3.15). Catalysed by protoporphyrinogen/coproporphyrinogen III oxidase: Ppox.
8) Coproporphyrin III => Fe-coproporphyrin III. Fe-coproporphyrin III + 2 H+ <=> Coproporphyrin III + Fe2+ (R11329, EC 4.99.1.9). Catalysed by protoporphyrin/coproporphyrin ferrochelatase: FeCH.
9) Fe-coproporphyrin III => Heme. Reaction R11522. No gene is listed for this step.

Reaction sequence 9 (genes listed for only part of it):
1) L-Tryptophan => L-Formylkynurenine. L-Tryptophan + Oxygen <=> L-Formylkynurenine (R00678, EC 1.13.11.11). Catalysed by tryptophan 2,3-dioxygenase: v (107455671).
2) L-Formylkynurenine => L-Kynurenine. Reaction R01959. No gene is listed for this step.
3) L-Kynurenine => 3-Hydroxy-L-kynurenine. L-Kynurenine + Oxygen + NADPH + H+ <=> 3-Hydroxy-L-kynurenine + NADP+ + H2O (R01960, EC 1.14.13.9). Catalysed by kynurenine 3-monooxygenase: cn (107440693).
4) 3-Hydroxy-L-kynurenine => 3-Hydroxyanthranilate. 3-Hydroxy-L-kynurenine + H2O <=> 3-Hydroxyanthranilate + L-Alanine (R02668, EC 3.7.1.3). Catalysed by kynureninase: 107455068.
5) 3-Hydroxyanthranilate => 2-Amino-3-carboxymuconate semialdehyde. 3-Hydroxyanthranilate + Oxygen <=> 2-Amino-3-carboxymuconate semialdehyde (R02665, EC 1.13.11.6). Catalysed by 3-hydroxyanthranilate 3,4-dioxygenase: 107441869.
6) 2-Amino-3-carboxymuconate semialdehyde => Quinolinate. Quinolinate + H2O <=> 2-Amino-3-carboxymuconate semialdehyde (R04293). Non-enzymatic.
7) Quinolinate => Nicotinate D-ribonucleotide. Reaction R03348. No gene is listed for this step.
8) Nicotinate D-ribonucleotide => Deamino-NAD+. ATP + Nicotinate D-ribonucleotide <=> Diphosphate + Deamino-NAD+ (R03005, EC 2.7.7.1, 2.7.7.18). Catalysed by nicotinamide mononucleotide adenylyltransferase: Nmnat (107437076).
9) Deamino-NAD+ => NAD+. ATP + Deamino-NAD+ + L-Glutamine + H2O <=> AMP + Diphosphate + NAD+ + L-Glutamate (R00257, EC 6.3.5.1). Catalysed by NAD+ synthase (glutamine-hydrolysing): Nadsyn (107443807).

Reaction sequence 10 (genes listed for only part of it):
1) 4-Hydroxybenzoate + all-trans-Polyprenyl diphosphate => 4-Hydroxy-3-polyprenylbenzoate. all-trans-Polyprenyl diphosphate + 4-Hydroxybenzoate <=> 4-Hydroxy-3-polyprenylbenzoate + Diphosphate (R05000, EC 2.5.1.39). Catalysed by 4-hydroxybenzoate polyprenyltransferase: Coq2 (107440696).
2) 4-Hydroxy-3-polyprenylbenzoate => 3,4-Dihydroxy-5-polyprenylbenzoate. 4-Hydroxy-3-polyprenylbenzoate + 2 Reduced [2Fe-2S] ferredoxin + Oxygen + 2 H+ <=> 3,4-Dihydroxy-5-polyprenylbenzoate + 2 Oxidized [2Fe-2S] ferredoxin + H2O (R08770, EC 1.14.15.45). Catalysed by 4-hydroxy-3-polyprenylbenzoate 5-hydroxylase / 2-methoxy-6-polyprenylphenol 4-hydroxylase: Coq6 (107453780).
3) 3,4-Dihydroxy-5-polyprenylbenzoate => 3-Methoxy-4-hydroxy-5-polyprenylbenzoate. Reaction R08771. No gene is listed for this step.
4) 3-Methoxy-4-hydroxy-5-polyprenylbenzoate => 2-Polyprenyl-6-methoxyphenol. 3-Methoxy-4-hydroxy-5-polyprenylbenzoate <=> 2-Polyprenyl-6-methoxyphenol + CO2 (R08772, EC 4.1.1.130). Catalysed by 4-hydroxy-3-methoxy-5-polyprenylbenzoate decarboxylase: Coq4 (107437636).
5) 2-Polyprenyl-6-methoxyphenol => 2-Methoxy-6-all-trans-polyprenyl-1,4-benzoquinol. 2-Polyprenyl-6-methoxyphenol + 2 Reduced [2Fe-2S] ferredoxin + Oxygen + 2 H+ <=> 2-Methoxy-6-all-trans-polyprenyl-1,4-benzoquinol + 2 Oxidized [2Fe-2S] ferredoxin + H2O (R13426, EC 1.14.15.46). Catalysed by 4-hydroxy-3-polyprenylbenzoate 5-hydroxylase / 2-methoxy-6-polyprenylphenol 4-hydroxylase: Coq6.
6) 2-Methoxy-6-all-trans-polyprenyl-1,4-benzoquinol => 5-Methoxy-2-methyl-3-(all-trans-polyprenyl)benzene-1,4-diol. S-Adenosyl-L-methionine + 2-Methoxy-6-all-trans-polyprenyl-1,4-benzoquinol <=> S-Adenosyl-L-homocysteine + 5-Methoxy-2-methyl-3-(all-trans-polyprenyl)benzene-1,4-diol (R09737, EC 2.1.1.201). Catalysed by 2-methoxy-6-polyprenyl-1,4-benzoquinol methylase: Coq5 (107456504).
7) 5-Methoxy-2-methyl-3-(all-trans-polyprenyl)benzene-1,4-diol => 2-Polyprenyl-3-methyl-6-methoxy-1,4-benzoquinone. Reaction R13456. No gene is listed for this step.
8) 2-Polyprenyl-3-methyl-6-methoxy-1,4-benzoquinone => 2-Polyprenyl-3-methyl-5-hydroxy-6-methoxy-1,4-benzoquinone. 2-Polyprenyl-3-methyl-6-methoxy-1,4-benzoquinone + NADH + Oxygen <=> 2-Polyprenyl-3-methyl-5-hydroxy-6-methoxy-1,4-benzoquinone + NAD+ + H2O (R13408, EC 1.14.13.253). Catalysed by 3-demethoxyubiquinone 3-hydroxylase (NADH): Coq7 (107437621).
9) 2-Polyprenyl-3-methyl-5-hydroxy-6-methoxy-1,4-benzoquinone => Ubiquinone. Reaction R08781. No gene is listed for this step.

Reaction sequence 11 (genes listed for only part of it):
1) D-Glucose 1-phosphate => UDP-glucose. UTP + D-Glucose 1-phosphate <=> Diphosphate + UDP-glucose (R00289, EC 2.7.7.9). Catalysed by UTP--glucose-1-phosphate uridylyltransferase: UGP (107446318), 107452659.
2) UDP-glucose => UDP-glucuronate. UDP-glucose + H2O + 2 NAD+ <=> UDP-glucuronate + 2 NADH + 2 H+ (R00286, EC 1.1.1.22). Catalysed by UDPglucose 6-dehydrogenase: sgl (107450015).
3) UDP-glucuronate => beta-D-Glucuronoside. Reaction R01383. No gene is listed for this step.
4) beta-D-Glucuronoside => D-Glucuronate. H2O + beta-D-Glucuronoside <=> D-Glucuronate + Alcohol (R01478, EC 3.2.1.31). Catalysed by beta-glucuronidase: 107451821.
5) D-Glucuronate => L-Gulonate. Reaction R01481. No gene is listed for this step.
6) L-Gulonate => L-Gulono-1,4-lactone. L-Gulono-1,4-lactone + H2O <=> L-Gulonate (R02933, EC 3.1.1.17). Catalysed by gluconolactonase: 107447688, 122268978.
7) L-Gulono-1,4-lactone => Ascorbate. L-Gulono-1,4-lactone + Oxygen <=> L-xylo-Hexulonolactone + Hydrogen peroxide (R03184, EC 1.1.3.8). Catalysed by L-gulonolactone oxidase: 107443895. Then: Ascorbate <=> L-xylo-Hexulonolactone (R00647). Non-enzymatic. Alternatively: L-Gulono-1,4-lactone + Oxygen <=> Ascorbate + Hydrogen peroxide (R10053, EC 1.1.3.8). Catalysed by L-gulonolactone oxidase: 107443895.

Reaction sequence 12 (genes listed for only part of it):
1) L-Aspartate => Iminoaspartate. L-Aspartate + NAD+ <=> Iminoaspartate + NADH + H+ (R07410, EC 1.4.1.21). Catalysed by aspartate dehydrogenase: 107452582. Alternatively: L-Aspartate + NADP+ <=> Iminoaspartate + NADPH + H+ (R07407, EC 1.4.1.21). Catalysed by aspartate dehydrogenase: 107452582.
2) Iminoaspartate => Quinolinate. Reaction R04292. No gene is listed for this step.
3) Quinolinate => Nicotinate D-ribonucleotide. Reaction R03348. No gene is listed for this step.
4) Nicotinate D-ribonucleotide => Deamino-NAD+. Reaction R03005 (Nmnat), as in step 8 of reaction sequence 9.
5) Deamino-NAD+ => NAD+. Reaction R00257 (Nadsyn), as in step 9 of reaction sequence 9.

Reaction sequence 13:
1) Octanoyl-[acp] => [Lipoyl-carrier protein E2]-N6-octanoyl-L-lysine. Octanoyl-[acp] + Lipoyl-carrier protein E2 <=> [Lipoyl-carrier protein E2]-N6-octanoyl-L-lysine + Acyl-carrier protein (R12427, EC 2.3.1.181). Catalysed by lipoyltransferase 1: Lipt1.
2) [Lipoyl-carrier protein E2]-N6-octanoyl-L-lysine => Enzyme N6-(dihydrolipoyl)lysine. [Lipoyl-carrier protein E2]-N6-octanoyl-L-lysine + [Fe-S] cluster scaffold protein carrying a [4Fe-4S]2+ cluster + 2 S-Adenosyl-L-methionine + 2 Reduced [2Fe-2S] ferredoxin + 8 H+ <=> Enzyme N6-(dihydrolipoyl)lysine + [Fe-S] cluster scaffold protein + 2 Hydrogen sulfide + 4 Fe2+ + 2 L-Methionine + 2 5'-Deoxyadenosine + 2 Oxidized [2Fe-2S] ferredoxin (R12423, EC 2.8.1.8). Catalysed by lipoyl synthase: Las.
3) From the substrate of step 1: Octanoyl-[acp] => [Glycine cleavage system H]-N6-octanoyl-L-lysine. Reaction R12428 (Lipt2), as in step 1 of reaction sequence 5.
4) [Glycine cleavage system H]-N6-octanoyl-L-lysine => Dihydrolipoylprotein. Reaction R12424 (Las), as in step 2 of reaction sequence 5.

Reaction sequence 14 (genes listed for only part of it):
1) Tetrahydrofolate => 5,10-Methylenetetrahydrofolate. 5,10-Methylenetetrahydrofolate + Glycine + H2O <=> Tetrahydrofolate + L-Serine (R00945, EC 2.1.2.1). Catalysed by glycine hydroxymethyltransferase: Shmt (107443320), 107456714.
2) 5,10-Methylenetetrahydrofolate <=> 5,10-Methenyltetrahydrofolate. 5,10-Methylenetetrahydrofolate + NAD+ <=> 5,10-Methenyltetrahydrofolate + NADH (R01218, EC 1.5.1.15). Catalysed by methylenetetrahydrofolate dehydrogenase(NAD+) / 5,10-methenyltetrahydrofolate cyclohydrolase: Nmdmc (107447105).
3) 5,10-Methenyltetrahydrofolate <=> 10-Formyltetrahydrofolate. 5,10-Methenyltetrahydrofolate + H2O <=> 10-Formyltetrahydrofolate + H+ (R01655, EC 3.5.4.9). Catalysed by methylenetetrahydrofolate dehydrogenase(NAD+) / 5,10-methenyltetrahydrofolate cyclohydrolase: Nmdmc.
4) 10-Formyltetrahydrofolate => Tetrahydrofolate. Reaction R00943. No gene is listed for this step.

Reaction sequence 15 (genes listed for only part of it):
1) GTP => (8S)-3',8-Cyclo-7,8-dihydroguanosine 5'-triphosphate. Reaction R09394. No gene is listed for this step.
2) (8S)-3',8-Cyclo-7,8-dihydroguanosine 5'-triphosphate => Precursor Z. Reaction R11372. No gene is listed for this step.
3) Precursor Z => Molybdopterin. Precursor Z + 2 Thiocarboxy-[sulfur-carrier protein] <=> Molybdopterin + 2 Sulfur-carrier protein (R09395, EC 2.8.1.12). Catalysed by molybdopterin synthase catalytic subunit: 107446918.
4) Molybdopterin => Adenylated molybdopterin. ATP + Molybdopterin <=> Diphosphate + Adenylated molybdopterin (R09726, EC 2.7.7.75). Catalysed by gephyrin: 107450377.
5) Adenylated molybdopterin => Molybdoenzyme molybdenum cofactor. Adenylated molybdopterin + Molybdate <=> Molybdoenzyme molybdenum cofactor + AMP + H2O (R09735, EC 2.10.1.1). Catalysed by gephyrin: 107450377.

Further reactions:
* L-Glutamate => L-Glutamyl-tRNA(Glu). tRNA(Glu) + L-Glutamate + ATP <=> L-Glutamyl-tRNA(Glu) + Diphosphate + AMP (R05578, EC 6.1.1.17). Catalysed by glutamyl-tRNA synthetase: GluRS-m (107451788); bifunctional glutamyl/prolyl-tRNA synthetase: GluProRS (107438878).
* Malonyl-[acp] methyl ester => 3-Ketoglutaryl-[acp] methyl ester. Malonyl-[acp] methyl ester + Malonyl-[acyl-carrier protein] <=> 3-Ketoglutaryl-[acp] methyl ester + CO2 + Acyl-carrier protein (R10115, EC 2.3.1.179). Catalysed by 3-oxoacyl-[acyl-carrier-protein] synthase II: 107450491.
* Glutaryl-[acp] methyl ester => 3-Ketopimeloyl-[acp] methyl ester. Glutaryl-[acp] methyl ester + Malonyl-[acyl-carrier protein] <=> 3-Ketopimeloyl-[acp] methyl ester + CO2 + Acyl-carrier protein (R10119, EC 2.3.1.179). Catalysed by 3-oxoacyl-[acyl-carrier-protein] synthase II: 107450491.
* Riboflavin => FMN. ATP + Riboflavin <=> ADP + FMN (R00549, EC 2.7.1.26). Catalysed by riboflavin kinase: Rfk (107437092).
* FMN => FAD. ATP + FMN <=> Diphosphate + FAD (R00161, EC 2.7.7.2). Catalysed by FAD synthetase: 107450371.
* 5-Methoxy-2-methyl-3-(all-trans-polyprenyl)benzene-1,4-diol => 3-Demethylubiquinol. 5-Methoxy-2-methyl-3-(all-trans-polyprenyl)benzene-1,4-diol + Reduced acceptor + Oxygen <=> 3-Demethylubiquinol + Acceptor + H2O (R12067, EC 1.14.99.60). Catalysed by 3-demethoxyubiquinol 3-hydroxylase: Coq7.
* Cob(II)yrinate a,c diamide => Adenosyl cobyrinate a,c diamide. 2 ATP + 2 Cob(II)yrinate a,c diamide + [Reduced NADPH---hemoprotein reductase] <=> 2 Triphosphate + 2 Adenosyl cobyrinate a,c diamide + [Oxidized NADPH---hemoprotein reductase] (R12184, EC 2.5.1.17). Catalysed by cob(I)alamin adenosyltransferase: 107438730.
* D-Fructose 6-phosphate => D-Mannose 6-phosphate. D-Mannose 6-phosphate <=> D-Fructose 6-phosphate (R00772, EC 5.3.1.8). Catalysed by mannose-6-phosphate isomerase: Mpi (107453041).
* D-Mannose 6-phosphate <=> D-Mannose 1-phosphate (R01818, EC 5.4.2.8). Catalysed by phosphomannomutase: 107444602, 107444617.
* D-Mannose 1-phosphate => GDP-mannose. GTP + D-Mannose 1-phosphate <=> Diphosphate + GDP-mannose (R00885, EC 2.7.7.13). Catalysed by mannose-1-phosphate guanylyltransferase: Gmppa (107440912), Gmppb (107449741).
* Dihydropteroate => Dihydrofolate. ATP + Dihydropteroate + L-Glutamate <=> ADP + Orthophosphate + Dihydrofolate (R02237, EC 6.3.2.17). Catalysed by folylpolyglutamate synthase: 107457013.
* Dihydrofolate <=> Tetrahydrofolate. Tetrahydrofolate + NAD+ <=> Dihydrofolate + NADH + H+ (R00936, EC 1.5.1.3). Catalysed by dihydrofolate reductase: Dhfr (107452713).
* Dihydrofolate <=> Tetrahydrofolate. Tetrahydrofolate + NADP+ <=> Dihydrofolate + NADPH + H+ (R00939, EC 1.5.1.3). Catalysed by dihydrofolate reductase: Dhfr.
* 2-Oxo-3-hydroxy-4-phosphobutanoate <=> O-Phospho-4-hydroxy-L-threonine. O-Phospho-4-hydroxy-L-threonine + 2-Oxoglutarate <=> 2-Oxo-3-hydroxy-4-phosphobutanoate + L-Glutamate (R05085, EC 2.6.1.52). Catalysed by phosphoserine aminotransferase: 107447972.
* Pyridoxine phosphate => Pyridoxal phosphate. Pyridoxine phosphate + Oxygen <=> Hydrogen peroxide + Pyridoxal phosphate (R00278, EC 1.4.3.5). Catalysed by pyridoxamine 5'-phosphate oxidase: 107436997, 107437709.
* Thiamin monophosphate => Thiamine. Thiamin monophosphate + H2O <=> Thiamine + Orthophosphate (R02135, EC 3.1.3.1). Catalysed by alkaline phosphatase: 107438694, 107441911, 107441958, 107447662, 107454222, 107457235, 110282386.
* Thiamine => Thiamin diphosphate. ATP + Thiamine <=> AMP + Thiamin diphosphate (R00619, EC 2.7.6.2). Catalysed by thiamine pyrophosphokinase: 107445967.
* L-Valine <=> 3-Methyl-2-oxobutanoic acid. L-Valine + 2-Oxoglutarate <=> 3-Methyl-2-oxobutanoic acid + L-Glutamate (R01214, EC 2.6.1.42). Catalysed by branched-chain amino acid aminotransferase: 107448791, Bcat (107450097).
* 3-Aminopropanal => beta-Alanine. 3-Aminopropanal + NAD+ + H2O <=> beta-Alanine + NADH + H+ (R00904, EC 1.2.1.3). Catalysed by aldehyde dehydrogenase (NAD+): 107442960, 107444345, 107448802, 107450259, 110282501, 122271489.
* 7,8-Dihydroneopterin 3'-triphosphate => 7,8-Dihydroneopterin. 7,8-Dihydroneopterin 3'-triphosphate + 3 H2O <=> 7,8-Dihydroneopterin + 3 Orthophosphate (R04620, EC 3.1.3.1). Catalysed by alkaline phosphatase: 107438694, 107441911, 107441958, 107447662, 107454222, 107457235, 110282386.
* Phylloquinol => Vitamin K1 epoxide. Gla protein + Vitamin K1 epoxide + H2O <=> Gla protein precursor + Phylloquinol + CO2 + Oxygen (R05144, EC 4.1.1.90). Catalysed by vitamin K-dependent gamma-carboxylase: GC (107438863).
* Vitamin K1 epoxide => Phylloquinone. Phylloquinone + Oxidized dithiothreitol + H2O <=> Vitamin K1 epoxide + Dithiothreitol (R03511, EC 1.17.4.4). Catalysed by vitamin-K-epoxide reductase (warfarin-sensitive): Vkor (107451341).
* Heme => Heme O. Heme + H2O + trans,trans-Farnesyl diphosphate <=> Heme O + Diphosphate (R07411, EC 2.5.1.141). Catalysed by heme o synthase: Cox10 (107452401).
* Heme O => Heme A. Heme O + H2O + 2 Acceptor <=> Heme A + 2 Reduced acceptor (R07412, EC 1.17.99.9). Catalysed by heme a synthase: 107442387.
* GTP => 7,8-Dihydroneopterin 3'-triphosphate. GTP + H2O <=> 7,8-Dihydroneopterin 3'-triphosphate + Formate (R00424, EC 3.5.4.16). Catalysed by GTP cyclohydrolase IA: Pu (107442125).
* 7,8-Dihydroneopterin 3'-triphosphate => 6-Pyruvoyltetrahydropterin. 7,8-Dihydroneopterin 3'-triphosphate <=> 6-Pyruvoyltetrahydropterin + Triphosphate (R04286, EC 4.2.3.12). Catalysed by 6-pyruvoyltetrahydropterin/6-carboxytetrahydropterin synthase: pr (107446481).
* 6-Pyruvoyltetrahydropterin => Tetrahydrobiopterin. Tetrahydrobiopterin + 2 NADP+ <=> 6-Pyruvoyltetrahydropterin + 2 NADPH + 2 H+ (R08208, EC 1.1.1.153). Catalysed by sepiapterin reductase: 107444540.
* Menaquinol => 2,3-Epoxymenaquinone. 2,3-Epoxymenaquinone + Gla protein + H2O <=> Menaquinol + Gla protein precursor + CO2 + Oxygen (R09991, EC 4.1.1.90). Catalysed by vitamin K-dependent gamma-carboxylase: GC.
* 2,3-Epoxymenaquinone => Menaquinone. 2,3-Epoxymenaquinone + Dithiothreitol <=> Menaquinone + Oxidized dithiothreitol + H2O (R09992, EC 1.17.4.4). Catalysed by vitamin-K-epoxide reductase (warfarin-sensitive): Vkor.
* NAD+ => NADP+. ATP + NAD+ <=> ADP + NADP+ (R00104, EC 2.7.1.23). Catalysed by NAD+ kinase: 107438973.
* Dihydrofolate <=> Folate. Dihydrofolate + NAD+ <=> Folate + NADH + H+ (R02235, EC 1.5.1.3). Catalysed by dihydrofolate reductase: Dhfr.
* Folate => Tetrahydrofolate. Tetrahydrofolate + 2 NAD+ <=> Folate + 2 NADH + 2 H+ (R00937, EC 1.5.1.3). Catalysed by dihydrofolate reductase: Dhfr.
* Tetrahydrofolate <=> THF-L-glutamate. ATP + Tetrahydrofolate + L-Glutamate <=> ADP + Orthophosphate + THF-L-glutamate (R00942, EC 6.3.2.17). Catalysed by folylpolyglutamate synthase: 107457013.
* Folate => Tetrahydrofolate. Tetrahydrofolate + 2 NADP+ <=> Folate + 2 NADPH + 2 H+ (R00940, EC 1.5.1.3). Catalysed by dihydrofolate reductase: Dhfr.
* Dihydrofolate <=> Folate. Dihydrofolate + NADP+ <=> Folate + NADPH + H+ (R02236, EC 1.5.1.3). Catalysed by dihydrofolate reductase: Dhfr.
* Enzyme N6-(dihydrolipoyl)lysine <=> Enzyme N6-(lipoyl)lysine. Enzyme N6-(dihydrolipoyl)lysine + NAD+ <=> Enzyme N6-(lipoyl)lysine + NADH + H+ (R07618, EC 1.8.1.4). Catalysed by dihydrolipoyl dehydrogenase: 107457298.
* Pyridoxal <=> Pyridoxal phosphate. Pyridoxal phosphate + H2O <=> Pyridoxal + Orthophosphate (R00173, EC 3.1.3.74). Catalysed by pyridoxal phosphate phosphatase PHOSPHO2: 107448827.
* Pyridoxal <=> Pyridoxal phosphate. ATP + Pyridoxal <=> ADP + Pyridoxal phosphate (R00174, EC 2.7.1.35). Catalysed by pyridoxine kinase: Pdxk (107449735).
* L-Methionine => S-Adenosyl-L-methionine. Orthophosphate + Diphosphate + S-Adenosyl-L-methionine <=> ATP + L-Methionine + H2O (R00177, EC 2.5.1.6). Catalysed by S-adenosylmethionine synthetase: 107443451, 107455432.
* Nicotinate => Nicotinate D-ribonucleotide. Nicotinate D-ribonucleotide + Diphosphate + ADP + Orthophosphate <=> Nicotinate + 5-Phospho-alpha-D-ribose 1-diphosphate + ATP + H2O + H+ (R01724, EC 6.3.4.21). Catalysed by nicotinate phosphoribosyltransferase: Naprt (107452095).
* Cob(I)alamin => Cobamide coenzyme. ATP + Cob(I)alamin <=> Triphosphate + Cobamide coenzyme (R01492, EC 2.5.1.17). Catalysed by cob(I)alamin adenosyltransferase: 107438730.
* Pyridoxine <=> Pyridoxine phosphate. ATP + Pyridoxine <=> ADP + Pyridoxine phosphate (R01909, EC 2.7.1.35). Catalysed by pyridoxine kinase: Pdxk.
* Pyridoxine <=> Pyridoxine phosphate. Pyridoxine + Orthophosphate <=> Pyridoxine phosphate + H2O (R01911, EC 3.1.3.74). Catalysed by pyridoxal phosphate phosphatase PHOSPHO2: 107448827.
* Retinol <=> Retinal. Retinol + NAD+ <=> Retinal + NADH + H+ (R02124, EC 1.1.1.105). Catalysed by all-trans-retinol dehydrogenase (NAD+): 107437685, 107438429, 107438430, 107442888, 107447068, 107455476.
* 3-(4-Hydroxyphenyl)pyruvate => Homogentisate. 3-(4-Hydroxyphenyl)pyruvate + Oxygen <=> Homogentisate + CO2 (R02521, EC 1.13.11.27). Catalysed by 4-hydroxyphenylpyruvate dioxygenase: Hpd (107437501).
* L-Cysteine => [Enzyme]-S-sulfanylcysteine. [Enzyme]-cysteine + L-Cysteine <=> [Enzyme]-S-sulfanylcysteine + L-Alanine (R07460, EC 2.8.1.7). Catalysed by cysteine desulfurase: 107439512.
* Retinol <=> Retinal. Retinol + NADP+ <=> Retinal + NADPH + H+ (R08379, EC 1.1.1.300). Catalysed by retinol dehydrogenase 12: 107439123.
* 7,8-Dihydrobiopterin => Tetrahydrobiopterin. Tetrahydrobiopterin + NADP+ <=> 7,8-Dihydrobiopterin + NADPH + H+ (R11765, EC 1.5.1.3). Catalysed by dihydrofolate reductase: Dhfr.
* THF-polyglutamate <=> THF-polyglutamate. ATP + THF-polyglutamate(n) + L-Glutamate <=> ADP + Orthophosphate + THF-polyglutamate(n+1) (R04241, EC 6.3.2.17). Catalysed by folylpolyglutamate synthase: 107457013.
* THF-polyglutamate => Tetrahydrofolate. THF-polyglutamate + (n-1) H2O <=> Tetrahydrofolate + (n-1) L-Glutamate (R04242, EC 3.4.19.9). Catalysed by gamma-glutamyl hydrolase: 107448459.

Name of this pathway: Biosynthesis of cofactors - Parasteatoda tepidariorum (common house spider)
KEGG pathway ptep01240
Class: Pathway map

Modules complete in this genome:
* Adenine ribonucleotide biosynthesis, IMP => ADP,ATP (M00049)
* Pyrimidine ribonucleotide biosynthesis, UMP => UDP/UTP,CDP/CTP (M00052)
* Glutathione biosynthesis, glutamate => glutathione (M00118)
* Coenzyme A biosynthesis, pantothenate => CoA (M00120)
* Heme biosynthesis, animals and fungi, glycine => heme (M00868)
* Tetrahydrobiopterin biosynthesis, GTP => BH4 (M00842)
* Lipoic acid biosynthesis, eukaryotes, octanoyl-ACP => dihydrolipoyl-H (M00882)
* Lipoic acid biosynthesis, animals and bacteria, octanoyl-ACP => dihydrolipoyl-H => dihydrolipoyl-E2 (M00883)
